One subsystem of filtered-Reactions.tbl (DriesClose/Validation-PaRMMoSaHN), a genome-scale metabolic model of an organism or community that the file does not name: 24 reactions and 1 gene.

reaction | equation | compartment | EC | gene rule | PMID
2,5-dioxopentanoate:NADP+ 5-oxidoreductase | H2O + NADP + 2,5-Dioxopentanoate <-> 2 H+ + 2-Oxoglutarate + NADPH | cytosol | 1.2.1.3, 1.1.1.70 | OCPOBL_10960 | -
Acetaldehyde:NAD+ oxidoreductase | H2O + NAD + Acetaldehyde -> 2 H+ + NADH + Acetate | cytosol | 1.2.1.3, 1.1.1.70 | OCPOBL_10960 | -
3-aminopropanal:NAD+ oxidoreductase | 2 H+ + NADH + beta-Alanine <-> H2O + NAD + 3-Aminopropanal | cytosol | 1.2.1.3, 1.1.1.70 | OCPOBL_10960 | -
D-Glyceraldehyde:NAD+ oxidoreductase | H2O + NAD + D-Glyceraldehyde -> 2 H+ + NADH + Glycerate | cytosol | 1.2.1.3, 1.1.1.70 | OCPOBL_10960 | -
4-Aminobutyraldehyde:NAD+ oxidoreductase | H2O + NADP + 4-Aminobutanal -> 2 H+ + NADPH + GABA | cytosol | 1.2.1.3, 1.1.1.70 | OCPOBL_10960 | -
4-aminobutanal:NAD+ 1-oxidoreductase | H2O + NAD + 4-Aminobutanal -> 2 H+ + NADH + GABA | cytosol | 1.2.1.3, 1.1.1.70 | OCPOBL_10960 | -
Indole-3-acetaldehyde:NAD+ oxidoreductase | H2O + NAD + Indoleacetaldehyde <-> 2 H+ + NADH + Indoleacetate | cytosol | 1.2.1.3, 1.1.1.70 | OCPOBL_10960 | -
2-Propyn-1-al:NAD+ oxidoreductase | H2O + NAD + 2-Propyn-1-al <-> 2 H+ + NADH + Propynoate | cytosol | 1.2.1.3, 1.1.1.70 | OCPOBL_10960 | -
D-Glucuronolactone:NAD+ oxidoreductase | 2 H2O + NAD + Glucurone -> 3 H+ + NADH + D-Glucarate | cytosol | 1.2.1.3, 1.1.1.70 | OCPOBL_10960 | -
4-Trimethylammoniobutanal:NAD+ 1-oxidoreductase | H2O + NAD + 4-Trimethylammoniobutanal <-> 2 H+ + NADH + gamma-butyrobetaine | cytosol | 1.2.1.3, 1.1.1.70 | OCPOBL_10960 | -
3,4-Dihydroxyphenylacetaldehyde:NAD+ oxidoreductase | H2O + NAD + Protocatechuatealdehyde <-> 2 H+ + NADH + Homoprotocatechuate | cytosol | 1.2.1.3, 1.1.1.70 | OCPOBL_10960 | -
(S)-Methylmalonate semialdehyde:NAD+ oxidoreductase | H2O + NAD + 3-Oxo-2-methylpropanoate <-> 2 H+ + NADH + Methylmalonate | cytosol | 1.2.1.3, 1.1.1.70 | OCPOBL_10960 | -
Imidazole acetaldehyde:NAD+ oxidoreductase | H2O + NAD + Imidazole acetaldehyde <-> 2 H+ + NADH + 4-Imidazoleacetate | cytosol | 1.2.1.3, 1.1.1.70 | OCPOBL_10960 | -
3alpha,7alpha-Dihydroxy-5beta-cholestan-26-al:NAD+ oxidoreductase | H2O + NAD + 3alpha,7alpha-Dihydroxy-5beta-cholestan-26-al <-> 2 H+ + NADH + 3alpha,7alpha-Dihydroxy-5beta-cholestanate | cytosol | 1.2.1.3, 1.1.1.70 | OCPOBL_10960 | -
3,4-Dihydroxymandelaldehyde:NAD+ oxidoreductase | H2O + NAD + 3,4-Dihydroxymandelaldehyde <-> 2 H+ + NADH + Dihydroxymandelic acid | cytosol | 1.2.1.3, 1.1.1.70 | OCPOBL_10960 | -
3-Methoxy-4-hydroxyphenylglycolaldehyde:NAD+ oxidoreductase | H2O + NAD + 3-Methoxy-4-hydroxyphenylglycolaldehyde <-> 2 H+ + NADH + Vanillylmandelic acid | cytosol | 1.2.1.3, 1.1.1.70 | OCPOBL_10960 | -
5-Hydroxyindoleacetaldehyde:NAD+ oxidoreductase | H2O + NAD + 5-Hydroxyindoleacetaldehyde <-> 2 H+ + NADH + 5-Hydroxyindoleacetate | cytosol | 1.2.1.3, 1.1.1.70 | OCPOBL_10960 | -
N4-Acetylaminobutanal:NAD+ oxidoreductase | H2O + NAD + N4-Acetylaminobutanal <-> 2 H+ + NADH + 4-Acetamidobutanoate | cytosol | 1.2.1.3, 1.1.1.70 | OCPOBL_10960 | -
Chloroacetaldehyde:NAD+ oxidoreductase | H2O + NAD + 2-Chloroethanal <-> 2 H+ + NADH + Chloroacetic acid | cytosol | 1.2.1.3, 1.1.1.70 | OCPOBL_10960 | -
Aldehyde:NAD+ oxidoreductase | H2O + NAD + Perillaldehyde <-> 2 H+ + NADH + Perillic acid | cytosol | 1.2.1.3, 1.1.1.70 | OCPOBL_10960 | -
1-octanal dehydrogenase (NAD+) | H2O + NAD + octanal <-> 2 H+ + NADH + octanoate | cytosol | 1.2.1.3, 1.1.1.70 | OCPOBL_10960 | -
aldehyde dehydrogenase, putative / antiquitin, putative | H2O + NADP + Acetaldehyde -> 2 H+ + NADPH + Acetate | cytosol | 1.2.1.3, 1.1.1.70 | OCPOBL_10960 | -
3-Butyn-1-al:NAD+ oxidoreductase | H2O + NAD + 3-Butyn-1-al <-> 2 H+ + NADH + 3-Butynoate | cytosol | 1.2.1.3, 1.1.1.70 | OCPOBL_10960 | -
ALDEHYDE DEHYDROGENASE | H2O + NAD + 2-Oxopropanal -> Pyruvate + 2 H+ + NADH | cytosol | 1.2.1.3, 1.1.1.70 | OCPOBL_10960 | -

Subsystem: fatty acid alpha-oxidation I (plants)